Terpenoid backbone biosynthesis in Helicobacter pylori 908
Subsystem of AGORA2 Helicobacter pylori 908, a genome-scale metabolic model of Helicobacter pylori 908, version 2.01. It holds 14 reactions and 10 genes.
Reactions are grouped by the subsystem they have in other AGORA2 strains.

- Glyceraldehyde 3-phosphate + H+ + Pyruvate → CO2 + 1-deoxy-D-xylulose 5-phosphate in the cytoplasm. 1-deoxy-D-xylulose 5-phosphate synthase (EC 4.1.3.37), encoded by HP908_RS01740 or WP_014533937.1.
- 1-deoxy-D-xylulose 5-phosphate + H+ + NADPH ⇌ 2-C-methyl-D-erythritol 4-phosphate + NADP+ in the cytoplasm. 1-deoxy-D-xylulose reductoisomerase, reversible (EC 1.1.1.267), encoded by HP908_RS01080 or WP_000260781.1.
- 2-C-methyl-D-erythritol 4-phosphate + CTP + H+ → 4-(cytidine 5-diphospho)-2-C-methyl-D-erythritol + Diphosphate in the cytoplasm. 2-C-methyl-D-erythritol 4-phosphate cytidylyltransferase (EC 2.7.7.60), encoded by HP908_RS02120.
- 4-(cytidine 5-diphospho)-2-C-methyl-D-erythritol + ATP → 2-phospho-4-(cytidine 5-diphospho)-2-C-methyl-D-erythritol + ADP + H+ in the cytoplasm. 4-(cytidine 5-diphospho)-2-C-methyl-D-erythritol kinase (EC 2.7.1.148), encoded by HP908_RS06695.
- 2-phospho-4-(cytidine 5-diphospho)-2-C-methyl-D-erythritol → 2-C-methyl-D-erythritol 2,4-cyclodiphosphate + CMP in the cytoplasm. 2-C-methyl-D-erythritol 2,4-cyclodiphosphate synthase (EC 4.6.1.12), encoded by HP908_RS02120.
- 2-C-methyl-D-erythritol 2,4-cyclodiphosphate + NADH → 1-hydroxy-2-methyl-2-(E)-butenyl 4-diphosphate + H2O + NAD+ in the cytoplasm. 2C-methyl-D-erythritol 2,4 cyclodiphosphate dehydratase (EC 1.17.7.1), encoded by HP908_RS02970.
- 1-hydroxy-2-methyl-2-(E)-butenyl 4-diphosphate + H+ + NADH → Dimethylallyl diphosphate + H2O + NAD+ in the cytoplasm. 1-hydroxy-2-methyl-2-(E)-butenyl 4-diphosphate reductase (dmpp) (EC 1.17.1.2), encoded by OW489_RS07740 [WP_000403575.1] or HP908_RS04890.
- 1-hydroxy-2-methyl-2-(E)-butenyl 4-diphosphate + H+ + NADPH ⇌ Dimethylallyl diphosphate + H2O + NADP+ in the cytoplasm. 4-hydroxy-3-methylbut-2-enyl diphosphate reductase (NADP), reversible (EC 1.17.1.2), encoded by HP908_RS04890 or OW489_RS07740 [WP_000403575.1].
- Dimethylallyl diphosphate + Leachianone G ⇌ Diphosphate + Sophoraflavanone G in the cytoplasm. dimethylallyl-diphosphate:leachianone-G 2-dimethylallyltransferase, encoded by HP908_RS06590.
- 1-hydroxy-2-methyl-2-(E)-butenyl 4-diphosphate + H+ + NADH → H2O + Isopentenyl diphosphate + NAD+ in the cytoplasm. 1-hydroxy-2-methyl-2-(E)-butenyl 4-diphosphate reductase (ipdp) (EC 1.17.1.2), encoded by HP908_RS04890 or OW489_RS07740 [WP_000403575.1].
- all-trans-Heptaprenyl diphosphate + Isopentenyl diphosphate → all-trans-Octaprenyl diphosphate + Diphosphate in the cytoplasm. all-trans-Heptaprenyltransferase (EC 2.5.1.90), no gene assigned.
- all-trans-Hexaprenyl diphosphate + Isopentenyl diphosphate → all-trans-Heptaprenyl diphosphate + Diphosphate in the cytoplasm. trans-hexaprenyltranstransferase (EC 2.5.1.30), no gene assigned.
- Farnesyl diphosphate + 3 Isopentenyl diphosphate → all-trans-Hexaprenyl diphosphate + 3 Diphosphate in the cytoplasm. Hexaprenyl-pyrophosphate-synthase (EC 2.5.1.83), no gene assigned.
- 1-hydroxy-2-methyl-2-(E)-butenyl 4-diphosphate + H+ + NADPH → H2O + Isopentenyl diphosphate + NADP+ in the cytoplasm. isopentenyl-diphosphateNAD(P)+ oxidoreductase (EC 1.17.1.2), encoded by OW489_RS07740 [WP_000403575.1] or HP908_RS04890.